Reactions with no subsystem in Sulfolobus islandicus (strain M.14.25 / Kamchatka #1) (part 3 of 3)
Subsystem of Path2Models BMID000000141535, a genome-scale metabolic model of Sulfolobus islandicus (strain M.14.25 / Kamchatka #1). It holds 366 reactions and 342 genes.

- H(+) + CoA-disulfide + NADPH <=> 2 CoA + NADP(+) in the intracellular. CoA:NADP+ oxidoreductase (EC 1.8.1.14), encoded by MetaCyc_GI7C_95_MONOMER.
- H(+) + a 2-alkenal + NADPH <=> an n-alkanal + NADP(+) in the intracellular. n-alkanal:NADP+ 2-oxidoreductase (EC 1.3.1.74), encoded by MetaCyc_GI7C_178_MONOMER or MetaCyc_GI7C_2803_MONOMER.
- H(+) + 2 Farnesyl diphosphate + NADPH <=> 2 diphosphate(3-) + squalene + NADP(+) in the intracellular. squalene synthase (EC 2.5.1.21), encoded by MetaCyc_GI7C_418_MONOMER.
- caprate + CoA + ATP <=> diphosphate(3-) + AMP + decanoyl-CoA in the intracellular. MNXR1994_i (EC 6.2.1.3), encoded by MetaCyc_GI7C_317_MONOMER.
- diphosphate(3-) + (Z)-15-tetracosenoyl-CoA + AMP <=> CoA + ATP + nervonate in the intracellular. MNXR55353_i (EC 6.2.1.3), encoded by MetaCyc_GI7C_317_MONOMER.
- pristanate + CoA + ATP <=> pristanoyl-CoA + diphosphate(3-) + AMP in the intracellular. RXN66-484, encoded by MetaCyc_GI7C_317_MONOMER.
- phytenate: C20H37O2 + ATP + CoA <=> phytenoyl-CoA: C41H68N7O17P3S + AMP + diphosphate(3-) in the intracellular. RXN66-480, encoded by MetaCyc_GI7C_317_MONOMER.
- diphosphate(3-) + AMP + oleoyl-CoA(4-) <=> CoA + ATP + oleate in the intracellular. MNXR2010_i (EC 6.2.1.3), encoded by MetaCyc_GI7C_317_MONOMER.
- diphosphate(3-) + AMP + acyl-CoA <=> CoA + ATP + oleate in the intracellular. MNXR22988_i (EC 6.2.1.3), encoded by MetaCyc_GI7C_317_MONOMER.
- diphosphate(3-) + AMP + eicosapentaenoyl-CoA <=> CoA + all-cis-5,8,11,14,17-icosapentaenoate + ATP in the intracellular. MNXR62726_i (EC 6.2.1.3), encoded by MetaCyc_GI7C_317_MONOMER.
- 2 H(+) + 3-oxocholest-4-en-26-oate + CoA + ATP <=> diphosphate(3-) + AMP + 3-oxocholest-4-en-26-oyl-CoA in the intracellular. MNXR62670_i (EC 6.2.1.3), encoded by MetaCyc_GI7C_317_MONOMER.
- diphosphate(3-) + AMP + α-linolenoyl-CoA <=> CoA + ATP + alpha-linolenate in the intracellular. MNXR55347_i (EC 6.2.1.3), encoded by MetaCyc_GI7C_317_MONOMER.
- diphosphate(3-) + AMP + 3-[(3aS,4S,7aS)-7a-methyl-1,5-dioxo-octahydro-1H-inden-4-yl]propanoyl-CoA <=> CoA + ATP + 9,17-dioxo-1,2,3,4,10,19-hexanorandrostan-5-oate in the intracellular. MNXR22341_i (EC 6.2.1.3), encoded by MetaCyc_GI7C_317_MONOMER.
- diphosphate(3-) + AMP + a 3-methyl-branched 2,3,4-saturated fatty acyl-CoA <=> CoA + ATP + a 3-methyl-branched 2,3,4-saturated fatty acid in the intracellular. MNXR64141_i (EC 6.2.1.-), encoded by MetaCyc_GI7C_317_MONOMER.
- diphosphate(3-) + AMP + linoleoyl-CoA(4-) <=> CoA + linoleate + ATP in the intracellular. MNXR2015_i (EC 6.2.1.3), encoded by MetaCyc_GI7C_317_MONOMER.
- a 2-methyl branched 2,3,4-saturated fatty acid: + CoA + ATP <=> a 2-methyl branched 2,3,4-saturated fatty acyl-CoA: + diphosphate(3-) + AMP in the intracellular. RXN66-483, encoded by MetaCyc_GI7C_317_MONOMER.
- 2 Geranylgeranyl diphosphate <=> 2 diphosphate(3-) + all-trans-phytoene in the intracellular. geranylgeranyl-diphosphate:geranylgeranyl-diphosphate geranylgeranyltransferase (EC 2.5.1.-, 2.5.1.99), encoded by MetaCyc_GI7C_418_MONOMER.
- a biotinylated [BCCP monomer] + diphosphate(3-) + AMP <=> a [biotin-carboxyl-carrier protein monomer] + ATP + biotin in the intracellular. MNXR20176_i (EC 6.3.4.15), encoded by MetaCyc_GI7C_824_MONOMER or MetaCyc_GI7C_843_MONOMER or MetaCyc_GI7C_1141_MONOMER or MetaCyc_GI7C_1186_MONOMER or MetaCyc_GI7C_1521_MONOMER or MetaCyc_GI7C_2298_MONOMER or MetaCyc_GI7C_2301_MONOMER.
- an alkylamine + a [protein]-L-glutamine <=> NH4(+) + a protein-N5-alkylglutamine in the intracellular. MNXR61515_i (EC 2.3.2.13), encoded by MetaCyc_GI7C_347_MONOMER.
- H2O + GTP <=> H(+) + formate + 7,8-dihydroneopterin 3'-triphosphate(4-) in the intracellular. GTP 7,8-8,9-dihydrolase (EC 3.5.4.16), encoded by MetaCyc_GI7C_1799_MONOMER.
- nitrite + ferricytochrome <=> nitrate + ferrocytochrome in the intracellular. MNXR62049_i (EC 1.9.6.1), encoded by MetaCyc_GI7C_850_MONOMER.
- H2O + cobalt-precorrin-5A <=> H(+) + cobalt-precorrin-5B + acetaldehyde in the intracellular. MNXR9226_i (EC 3.7.1.12), encoded by MetaCyc_GI7C_2073_MONOMER.
- 2 H(+) + S-adenosyl-L-homocysteine + cobalt-precorrin-6A <=> S-adenosyl-L-methionine + cobalt-precorrin-5B in the intracellular. MNXR9218_i (EC 2.1.1.195), encoded by MetaCyc_GI7C_112_MONOMER.
- H(+) + S-adenosyl-L-homocysteine + cobalt-precorrin-3 <=> S-adenosyl-L-methionine + cobalt-precorrin-2 in the intracellular. MNXR37815_i (EC 2.1.1.151), encoded by MetaCyc_GI7C_110_MONOMER.
- H(+) + S-adenosyl-L-homocysteine + a protein L-β-isoaspartate α-methyl ester <=> S-adenosyl-L-methionine + a [protein]-L-β-isoaspartate in the intracellular. MNXR19361_i (EC 2.1.1.77), encoded by MetaCyc_GI7C_2815_MONOMER.
- S-adenosyl-L-homocysteine + a methylated ribosomal protein L11 <=> S-adenosyl-L-methionine + a non-methylated ribosomal protein L11 in the intracellular. MNXR24277_i, encoded by MetaCyc_GI7C_1621_MONOMER.
- L-canavanine + fumarate(2-) <=> canavaninosuccinate in the intracellular. MNXR22505_i (EC 4.3.2.1), encoded by MetaCyc_GI7C_1542_MONOMER.
- (R)-methylmalonyl-CoA <=> succinyl-CoA in the intracellular. MNXR62033_i (EC 5.4.99.2), encoded by MetaCyc_GI7C_219_MONOMER.
- H(+) + H2O + (3,4-dihydroxyphenyl)acetate + FAD <=> H(+) + FADH2 + dioxygen + 4-hydroxyphenylacetate in the intracellular. MNXR63548_i (EC 1.14.14.9), encoded by MetaCyc_GI7C_700_MONOMER.
- oxaloacetate + a [citrate-lyase] (acetyl form) <=> a [citrate-lyase] (citryl form) in the intracellular. MNXR20228_i (EC 4.1.3.34), encoded by MetaCyc_GI7C_451_MONOMER.
- CoA + 3alpha,7alpha,12alpha-trihydroxy-24-oxo-5beta-cholestan-26-oyl-CoA(4-) <=> choloyl-CoA + propanoyl-CoA in the intracellular. MNXR61505_i (EC 2.3.1.176), encoded by MetaCyc_GI7C_692_MONOMER or MetaCyc_GI7C_837_MONOMER or MetaCyc_GI7C_2722_MONOMER or MetaCyc_GI7C_2790_MONOMER.
- H(+) + pyridoxal 5'-phosphate + 3 H2O + L-glutamate + phosphate <=> L-glutamine zwitterion + D-glyceraldehyde 3-phosphate + D-ribose 5-phosphate in the intracellular. pyridoxal 5'-phosphate synthase (glutamine hydrolyzing) (EC 4.3.3.6), encoded by MetaCyc_GI7C_1606_MONOMER.
- preQ0 at position 15 of an archaeal tRNA + H2O + L-glutamine zwitterion <=> archaeosine at position 15 of an archaeal tRNA + L-glutamate in the intracellular. MNXR37519_i (EC 2.6.1.-), encoded by MetaCyc_GI7C_1921_MONOMER.
- L-glutamate + N-acetylglutaminylglutamine amide <=> L-glutamine zwitterion + N-acetylglutaminylglutamine in the intracellular. MNXR63001_i, encoded by MetaCyc_GI7C_1605_MONOMER.
- H(+) + ADP + D-ribose 5-phosphate <=> aldehydo-D-ribose + ATP in the intracellular. MNXR62118_i (EC 2.7.1.15), encoded by MetaCyc_GI7C_2195_MONOMER.
- beta-D-ribose <=> aldehydo-D-ribose in the intracellular. MNXR24255_i, no gene assigned.
- H2O + cytidine <=> aldehydo-D-ribose + cytosine in the intracellular. MNXR5507_i (EC 3.2.2.-), no gene assigned.
- H(+) + HSO(3)(-) <=> HSO(3)(-) in the intracellular. MNXR23192_i, no gene assigned.
- coenzyme M + Coenzyme B <=> CoM-S-S-CoB(4-) in the intracellular. Coenzyme B:coenzyme M:methanophenazine oxidoreductase (EC 1.8.98.1), encoded by M1425_RS05385 [M1425_1096] or M1425_RS05405 [M1425_1100] or M1425_RS05390 [M1425_1097] or M1425_RS05410 [M1425_1101] or M1425_RS05400 [M1425_1099].
- methanophenazine + coenzyme M + coenzyme B(3-) <=> CoM-S-S-CoB(4-) + dihydromethanophenazine in the intracellular. MNXR8196_i (EC 1.8.98.1), encoded by MetaCyc_GI7C_161_MONOMER or MetaCyc_GI7C_1123_MONOMER.
- isocitrate(3-) <=> citrate in the intracellular. citrate hydroxymutase (EC 4.2.1.3), encoded by acnA [M1425_1131].
- (2S)-2-isopropylmalate(2-) <=> (2R,3S)-3-isopropylmalate(2-) in the intracellular. 3-isopropylmalate dehydratase (EC 4.2.1.33), encoded by M1425_RS01290 [M1425_0259] or M1425_RS01285 [M1425_0258] or MetaCyc_GI7C_262_MONOMER or MetaCyc_GI7C_263_MONOMER.
- (S)-4,5-dihydroxypentane-2,3-dione <=> (2S,4S)-2-methyl-2,4-dihydroxydihydrofuran-3-one in the intracellular. MNXR20792_i, no gene assigned.
- H2O + (2S,4S)-2-methyl-2,4-dihydroxydihydrofuran-3-one <=> (2S,4S)-2-methyl-2,3,3,4-tetrahydroxytetrahydrofuran in the intracellular. MNXR20794_i, no gene assigned.
- (S)-4,5-dihydroxypentane-2,3-dione <=> (2R,4S)-2-methyl-2,4-dihydroxydihydrofuran-3-one in the intracellular. MNXR62124_i, no gene assigned.
- H2O + (2R,4S)-2-methyl-2,4-dihydroxydihydrofuran-3-one <=> (2R,4S)-2-methyltetrahydrofuran-2,3,3,4-tetrol in the intracellular. MNXR62125_i, no gene assigned.
- (R)-methylmalonate-semialdehyde <=> (S)-methylmalonate semialdehyde in the intracellular. RXN-14056, no gene assigned.
- beta-D-glucose 1-phosphate(2-) <=> alpha-D-glucose 1-phosphate(2-) in the intracellular. MNXR37313_i, no gene assigned.
- alpha-maltotriose + alpha-D-glucose 1-phosphate(2-) <=> alpha-maltotetraose + phosphate in the intracellular. MNXR39737_i (EC 2.4.1.1), no gene assigned.
- beta-D-glucose + alpha-maltotetraose <=> alpha-maltotriose + beta-maltose in the intracellular. MNXR39730_i (EC 2.4.1.25), no gene assigned.
- H2O + alpha-maltotriose <=> beta-maltose + alpha-D-glucose in the intracellular. MNXR39720_i (EC 3.2.1.20), encoded by MetaCyc_GI7C_2397_MONOMER or MetaCyc_GI7C_2428_MONOMER.
- starch + H2O <=> glucose + beta-maltose in the intracellular. MNXR61672_i (EC 3.2.1.1), encoded by MetaCyc_GI7C_1263_MONOMER.
- H2O + alpha-maltose <=> 2 alpha-D-glucose in the intracellular. MNXR14493_i (EC 3.2.1.107, 3.2.1.20, 3.2.1.22, 3.2.1.48, 3.2.1.84), encoded by MetaCyc_GI7C_2397_MONOMER or MetaCyc_GI7C_2428_MONOMER.
- H2O + alpha-D-glucose <=> alpha-D-glucose + alpha-D-glucose in the intracellular. MNXR62020_i (EC 3.2.1.20), encoded by MetaCyc_GI7C_2397_MONOMER or MetaCyc_GI7C_2428_MONOMER.
- H2O + nigerose <=> 2 alpha-D-glucose in the intracellular. MNXR14470_i (EC 3.2.1.-, 3.2.1.20, 3.2.1.3), encoded by MetaCyc_GI7C_2412_MONOMER or MetaCyc_GI7C_2430_MONOMER.
- ADP + alpha-D-glucose <=> ADP-D-glucose + alpha-D-glucose in the intracellular. MNXR61972_i (EC 2.4.1.21), encoded by MetaCyc_GI7C_1264_MONOMER.
- H2O + alpha-D-glucose <=> alpha-maltopentaose + alpha-D-glucose in the intracellular. MNXR61869_i (EC 3.2.1.1), encoded by MetaCyc_GI7C_1263_MONOMER.
- H2O + alpha-D-glucose <=> alpha-maltohexaose + alpha-D-glucose in the intracellular. MNXR61734_i (EC 3.2.1.1, 3.2.1.98), encoded by MetaCyc_GI7C_1263_MONOMER.
- H2O + limit dextrin <=> alpha-maltotetraose + a debranched limit dextrin in the intracellular. MNXR63884_i (EC 3.2.1.33), encoded by MetaCyc_GI7C_489_MONOMER or MetaCyc_GI7C_1260_MONOMER.
- limit dextrin + alpha-D-glucose 1-phosphate(2-) <=> glycogen + phosphate in the intracellular. MNXR61973_i (EC 2.4.1.1), no gene assigned.
- H2O + glycogen <=> linear maltodextrin in the intracellular. MNXR63227_i (EC 3.2.1.68), encoded by MetaCyc_GI7C_489_MONOMER.
- linear maltodextrin <=> a maltooligosyl-trehalose in the intracellular. MNXR61837_i (EC 5.4.99.15), encoded by MetaCyc_GI7C_490_MONOMER.
- alpha,alpha-trehalose + linear maltodextrin <=> a maltooligosyl-trehalose in the intracellular. MNXR61690_i (EC 3.2.1.141), encoded by MetaCyc_GI7C_488_MONOMER.
- D-glucopyranose <=> keto-D-fructose in the intracellular. MNXR61962_i (EC 5.3.1.5), encoded by MetaCyc_GI7C_2398_MONOMER or MetaCyc_GI7C_2417_MONOMER or MetaCyc_GI7C_2875_MONOMER.
- aldehydo-D-xylose <=> D-xylulose in the intracellular. MNXR32942_i (EC 5.3.1.5), encoded by MetaCyc_GI7C_2398_MONOMER or MetaCyc_GI7C_2417_MONOMER or MetaCyc_GI7C_2875_MONOMER.
- H2O + 2,3-dehydroadipyl-CoA <=> 3-hydroxyadipyl-CoA in the intracellular. MNXR63951_i (EC 4.2.1.17), encoded by MetaCyc_GI7C_403_MONOMER or MetaCyc_GI7C_874_MONOMER or MetaCyc_GI7C_1529_MONOMER or MetaCyc_GI7C_2150_MONOMER or MetaCyc_GI7C_2791_MONOMER or MetaCyc_GI7C_2792_MONOMER.
- H2O + 2-trans,5-cis-tetradecadienoyl-CoA <=> 3-hydroxy-5-cis-tetradecenoyl-CoA in the intracellular. MNXR24269_i, encoded by MetaCyc_GI7C_403_MONOMER or MetaCyc_GI7C_874_MONOMER or MetaCyc_GI7C_1529_MONOMER or MetaCyc_GI7C_2150_MONOMER or MetaCyc_GI7C_2791_MONOMER or MetaCyc_GI7C_2792_MONOMER.
- H2O + methylacrylyl-CoA <=> 3-hydroxy-2-methylpropanoyl-CoA(4-) in the intracellular. MNXR62029_i (EC 4.2.1.17), encoded by MetaCyc_GI7C_403_MONOMER or MetaCyc_GI7C_874_MONOMER or MetaCyc_GI7C_1529_MONOMER or MetaCyc_GI7C_2150_MONOMER or MetaCyc_GI7C_2791_MONOMER or MetaCyc_GI7C_2792_MONOMER.
- H2O + ADP ribose 1'',2''-cyclic phosphate <=> H(+) + ADP-D-ribose 1''-phosphate(4-) in the intracellular. MNXR21891_i (EC 3.1.4.-), no gene assigned.
- H2O + ADP-D-ribose 1''-phosphate(4-) <=> ADP-D-ribose + phosphate in the intracellular. MNXR9408_i (EC 3.1.3.84), no gene assigned.
- beta-D-galactose <=> alpha-D-galactose in the intracellular. MNXR8754_i (EC 5.1.3.3, 5.1.3.-), encoded by MetaCyc_GI7C_2678_MONOMER.
- an insertion sequence element IS30 <=> an insertion sequence IS30 with integrated transposon in the intracellular. MNXR24206_i (EC 2.7.7.-), encoded by MetaCyc_GI7C_329_MONOMER or MetaCyc_GI7C_335_MONOMER or MetaCyc_GI7C_468_MONOMER or MetaCyc_GI7C_676_MONOMER or MetaCyc_GI7C_830_MONOMER or MetaCyc_GI7C_878_MONOMER or MetaCyc_GI7C_893_MONOMER or MetaCyc_GI7C_2204_MONOMER or MetaCyc_GI7C_2282_MONOMER or MetaCyc_GI7C_2490_MONOMER or MetaCyc_GI7C_2521_MONOMER or MetaCyc_GI7C_2545_MONOMER or MetaCyc_GI7C_2617_MONOMER.
- hypoglycin A + glutathione <=> hypoglycin B + L-cysteinylglycine in the intracellular. MNXR23659_i (EC 2.3.2.2), encoded by MetaCyc_GI7C_2227_MONOMER.
- beta-lactam + H2O <=> a substituted β-amino acid in the intracellular. beta-Lactamhydrolase (EC 3.5.2.6), encoded by MetaCyc_GI7C_116_MONOMER or MetaCyc_GI7C_308_MONOMER or MetaCyc_GI7C_313_MONOMER or MetaCyc_GI7C_471_MONOMER or MetaCyc_GI7C_553_MONOMER or MetaCyc_GI7C_682_MONOMER or MetaCyc_GI7C_840_MONOMER or MetaCyc_GI7C_1102_MONOMER or MetaCyc_GI7C_1420_MONOMER or MetaCyc_GI7C_1780_MONOMER or MetaCyc_GI7C_2194_MONOMER or MetaCyc_GI7C_2323_MONOMER or MetaCyc_GI7C_2520_MONOMER.
- H2O + a protein with N-terminal methionine <=> L-methionine zwitterion + a peptide in the intracellular. MNXR61744_i (EC 3.4.11.18), encoded by MetaCyc_GI7C_2103_MONOMER.
- H2O + a peptide <=> an L-amino acid + a peptide in the intracellular. MNXR61739_i (EC 3.4.11.1, 3.4.11.14, 3.4.11.16, 3.4.11.9, 3.4.16.5, 3.4.17.1, 3.4.17.18, 3.4.17.19), encoded by MetaCyc_GI7C_2346_MONOMER.
- 5-L-glutamyl amino acid + a peptide <=> a (5-L-glutamyl)-L-peptide + an L-amino acid in the intracellular. MNXR61958_i (EC 2.3.2.2), encoded by MetaCyc_GI7C_2227_MONOMER.
- protein polypeptide chain <=> a peptide in the intracellular. MNXR61742_i (EC 3.4.11.15, 3.4.11.20, 3.4.11.21, 3.4.11.3, 3.4.11.6, 3.4.18.1, 3.4.21.-, 3.4.21.1, 3.4.21.10, 3.4.21.100, 3.4.21.102, 3.4.21.103, 3.4.21.106, 3.4.21.107, 3.4.21.108, 3.4.21.109, 3.4.21.112, 3.4.21.117, 3.4.21.118, 3.4.21.12, 3.4.21.19, 3.4.21.2, 3.4.21.20, 3.4.21.25, 3.4.21.26, 3.4.21.3, 3.4.21.34, 3.4.21.35, 3.4.21.36, 3.4.21.37, 3.4.21.39, 3.4.21.4, 3.4.21.48, 3.4.21.49, 3.4.21.50, 3.4.21.53, 3.4.21.57, 3.4.21.59, 3.4.21.61, 3.4.21.62, 3.4.21.63, 3.4.21.64, 3.4.21.65, 3.4.21.66, 3.4.21.67, 3.4.21.70, 3.4.21.71, 3.4.21.76, 3.4.21.78, 3.4.21.79, 3.4.21.80, 3.4.21.81, 3.4.21.82, 3.4.21.90, 3.4.21.91, 3.4.21.92, 3.4.21.93, 3.4.21.94, 3.4.21.96, 3.4.21.97, 3.4.21.99, 3.4.22.1, 3.4.22.10, 3.4.22.15, 3.4.22.16, 3.4.22.2, 3.4.22.25, 3.4.22.27, 3.4.22.3, 3.4.22.30, 3.4.22.31, 3.4.22.32, 3.4.22.33, 3.4.22.34, 3.4.22.35, 3.4.22.37, 3.4.22.38, 3.4.22.39, 3.4.22.41, 3.4.22.42, 3.4.22.43, 3.4.22.44, 3.4.22.46, 3.4.22.47, 3.4.22.48, 3.4.22.50, 3.4.22.51, 3.4.22.52, 3.4.22.6, 3.4.22.67, 3.4.22.7, 3.4.22.8, 3.4.23.1, 3.4.23.12, 3.4.23.16, 3.4.23.18, 3.4.23.19, 3.4.23.2, 3.4.23.20, 3.4.23.21, 3.4.23.22, 3.4.23.23, 3.4.23.24, 3.4.23.25, 3.4.23.26, 3.4.23.28, 3.4.23.29, 3.4.23.3, 3.4.23.30, 3.4.23.31, 3.4.23.32, 3.4.23.34, 3.4.23.40, 3.4.23.41, 3.4.23.42, 3.4.23.44, 3.4.23.47, 3.4.23.49, 3.4.23.5, 3.4.24.1, 3.4.24.11, 3.4.24.12, 3.4.24.15, 3.4.24.17, 3.4.24.18, 3.4.24.20, 3.4.24.21, 3.4.24.22, 3.4.24.23, 3.4.24.24, 3.4.24.25, 3.4.24.26, 3.4.24.27, 3.4.24.28, 3.4.24.29, 3.4.24.30, 3.4.24.31, 3.4.24.33, 3.4.24.34, 3.4.24.35, 3.4.24.36, 3.4.24.37, 3.4.24.38, 3.4.24.39, 3.4.24.40, 3.4.24.41, 3.4.24.42, 3.4.24.43, 3.4.24.44, 3.4.24.45, 3.4.24.46, 3.4.24.47, 3.4.24.48, 3.4.24.49, 3.4.24.50, 3.4.24.51, 3.4.24.52, 3.4.24.53, 3.4.24.54, 3.4.24.6, 3.4.24.60, 3.4.24.61, 3.4.24.62, 3.4.24.63, 3.4.24.65, 3.4.24.66, 3.4.24.67, 3.4.24.69, 3.4.24.72, 3.4.24.73, 3.4.24.74, 3.4.24.78, 3.4.24.81, 3.4.24.83, 3.4.24.85, 3.4.25.1, 5.3.4.1), encoded by MetaCyc_GI7C_1413_MONOMER or MetaCyc_GI7C_1448_MONOMER or MetaCyc_GI7C_1918_MONOMER or MetaCyc_GI7C_615_MONOMER or MetaCyc_GI7C_716_MONOMER or MetaCyc_GI7C_724_MONOMER.
- H2O + a O-sialoglycoprotein <=> a peptide in the intracellular. MNXR61809_i (EC 3.4.24.57), encoded by MetaCyc_GI7C_1728_MONOMER.
- 2 H(+) + an N-acylated amino acid + a peptide <=> an N-acylated peptide + H2O in the intracellular. MNXR61856_i (EC 3.4.19.1), encoded by MetaCyc_GI7C_563_MONOMER or MetaCyc_GI7C_2725_MONOMER.
- H2O + a 5-oxoprolyl-peptide <=> a peptide + 5-oxo-L-prolinate in the intracellular. MNXR61767_i (EC 3.4.19.3, 3.4.19.6), encoded by MetaCyc_GI7C_507_MONOMER.
- a DNA containing a apyrimidinic site <=> a damaged DNA pyrimidine in the intracellular. MNXR24138_i (EC 4.2.99.18), encoded by MetaCyc_GI7C_102_MONOMER or MetaCyc_GI7C_1352_MONOMER or MetaCyc_GI7C_2087_MONOMER.
- cellodextrin <=> cellulose + H2O in the intracellular. MNXR49662_i (EC 3.2.1.4), encoded by MetaCyc_GI7C_344_MONOMER or MetaCyc_GI7C_946_MONOMER or MetaCyc_GI7C_2412_MONOMER or MetaCyc_GI7C_2430_MONOMER.
- a 3'-terminal unsaturated sugar + a 5'-phosphopolynucleotide <=> a DNA containing abasic site in the intracellular. MNXR20028_i (EC 4.2.99.18), encoded by MetaCyc_GI7C_102_MONOMER or MetaCyc_GI7C_1352_MONOMER or MetaCyc_GI7C_2087_MONOMER.
- A + alpha-L-rhamnopyranose <=> an α L-rhamnoside + H2O in the intracellular. MNXR61707_i (EC 3.2.1.40), encoded by MetaCyc_GI7C_2424_MONOMER.
- H2O + Asn-tRNA(Asn) <=> 2 H(+) + L-asparagine zwitterion + tRNA(Asn) in the intracellular. MNXR62606_i (EC 3.1.1.29), encoded by MetaCyc_GI7C_2035_MONOMER.
- H2O + N-substituted aminoacyl-tRNA <=> an N-substituted amino acid + polynucleotide in the intracellular. MNXR61873_i (EC 3.1.1.29), encoded by MetaCyc_GI7C_2035_MONOMER.
- myo-inositol + raffinose <=> sucrose + galactinol in the intracellular. MNXR61590_i (EC 2.4.1.82), encoded by MetaCyc_GI7C_2327_MONOMER.
- H(+) + GMP(3-) + adenosylcobalamin 5'-phosphate <=> adenosylcobinamide-GDP + alpha-ribazole 5'-phosphate(2-) in the intracellular. MNXR11325_i (EC 2.7.8.26), encoded by MetaCyc_GI7C_2216_MONOMER.
- single-stranded DNA <=> a short RNA Segment in the intracellular. MNXR63873_i (EC 2.7.7.-), encoded by MetaCyc_GI7C_1202_MONOMER or MetaCyc_GI7C_1618_MONOMER or MetaCyc_GI7C_1933_MONOMER or MetaCyc_GI7C_2120_MONOMER.
- ATP + double-stranded DNA <=> a negatively supercoiled DNA + ADP + phosphate in the intracellular. MNXR61838_i (EC 5.99.1.3), encoded by MetaCyc_GI7C_1287_MONOMER or MetaCyc_GI7C_1288_MONOMER or MetaCyc_GI7C_1294_MONOMER or MetaCyc_GI7C_1740_MONOMER.
- a negatively supercoiled DNA <=> a relaxed DNA in the intracellular. MNXR20040_i (EC 5.99.1.2), encoded by MetaCyc_GI7C_1348_MONOMER.
- a tRNA pseudouridine38-40 <=> a tRNA uridine38-40 in the intracellular. MNXR48354_i (EC 5.4.99.12), encoded by MetaCyc_GI7C_2036_MONOMER.
- 7-cyano-7-deazaguanine + guanine at position 15 of an archaeal tRNA <=> preQ0 at position 15 of an archaeal tRNA + guanine in the intracellular. MNXR21947_i (EC 2.4.2.-), encoded by MetaCyc_GI7C_1921_MONOMER.
- ATP + cob(I)yrinate a,c-diamide <=> adenosylcob(III)yrinate a,c-diamide + triphosphate(4-) in the intracellular. MNXR62102_i (EC 2.5.1.17), encoded by MetaCyc_GI7C_1590_MONOMER or MetaCyc_GI7C_1787_MONOMER.
- (6R)-5,10-methenyltetrahydrofolate + ADP + phosphate <=> (6S)-5-formyltetrahydrofolate(2-) + ATP in the intracellular. MNXR2316_i (EC 6.3.3.2), encoded by MetaCyc_GI7C_1701_MONOMER.
- starch + H2O <=> a large-branched glucan in the intracellular. MNXR22478_i (EC 3.2.1.1), encoded by MetaCyc_GI7C_1263_MONOMER.
- H2O + a long-linear glucan <=> a short glucan in the intracellular. MNXR22480_i (EC 3.2.1.1), encoded by MetaCyc_GI7C_1263_MONOMER.
- H2O + a tRNA precursor <=> mature tRNA + a single-stranded oligoribonucleotide in the intracellular. MNXR61653_i (EC 3.1.26.11), encoded by MetaCyc_GI7C_1207_MONOMER.
- H2O + parathion-methyl <=> 2 H(+) + dimethylthiophosphate + 4-nitrophenolate in the intracellular. MNXR23433_i (EC 3.1.8.1), encoded by MetaCyc_GI7C_316_MONOMER.
- amino-parathion: C10H16NO3PS + H2O <=> H(+) + diethylthiophosphate + 4-aminophenol in the intracellular. AMINOPARATHION-PHOSPHATASE-RXN, encoded by MetaCyc_GI7C_316_MONOMER.
- H2O + aryl dialkyl phosphate <=> phenol + dialkyl phosphate in the intracellular. R03979 (EC 3.1.8.1), encoded by MetaCyc_GI7C_316_MONOMER.
- a tRNA precursor with a 5' extension <=> a single-stranded RNA + an uncharged tRNA in the intracellular. MNXR24308_i (EC 3.1.26.5), encoded by MetaCyc_GI7C_42_MONOMER or MetaCyc_GI7C_1473_MONOMER.
- a tRNA precursor with a 5' extension and a short 3' extension <=> a single-stranded RNA + a tRNA precursor with a short 3' extension in the intracellular. MNXR19665_i (EC 3.1.26.5), encoded by MetaCyc_GI7C_42_MONOMER or MetaCyc_GI7C_1473_MONOMER.
- peptidylproline (ω = 180) <=> peptidylproline (ω = 0) in the intracellular. MNXR49336_i (EC 5.2.1.8), encoded by MetaCyc_GI7C_1422_MONOMER.
- cyclobutadipyrimidine <=> DNA-Adjacent-Pyrimidines in the intracellular. MNXR61929_i (EC 4.1.99.3), encoded by MetaCyc_GI7C_264_MONOMER.
- a tRNA pseudouridine55 <=> a tRNA uridine55 in the intracellular. MNXR9190_i (EC 5.4.99.25), encoded by MetaCyc_GI7C_1284_MONOMER.
- H2O + an (S)-2-haloacid <=> (R)-2-hydroxyacid + halide in the intracellular. MNXR61477_i (EC 3.8.1.10, 3.8.1.2), encoded by MetaCyc_GI7C_1099_MONOMER.
- H(+) + N-carbamoylglycine <=> hydantoin + H2O in the intracellular. MNXR10991_i (EC 3.5.2.2), encoded by MetaCyc_GI7C_573_MONOMER.
- 4a-hydroxytetrahydrobiopterin <=> H2O + 7,8-dihydrobiopterin in the intracellular. MNXR37718_i (EC 4.2.1.96), encoded by MetaCyc_GI7C_5_MONOMER.
- H2O + adenosylcobalamin 5'-phosphate <=> adenosylcobalamin + phosphate in the intracellular. MNXR9339_i (EC 3.1.3.73), no gene assigned.
- (S)-methylmalonyl-CoA <=> (R)-methylmalonyl-CoA in the intracellular. MNXR62032_i (EC 5.1.99.1), encoded by MetaCyc_GI7C_220_MONOMER.
- (Z)-but-2-ene-1,2,3-tricarboxylate + H2O <=> (2S,3S)-2-methylcitrate(3-) in the intracellular. MNXR33677_i (EC 4.2.1.79), encoded by MetaCyc_GI7C_2827_MONOMER.
- H2O + dATP + an oxidized flavodoxin <=> ATP + a reduced flavodoxin in the intracellular. MNXR24365_i, no gene assigned.
- H2O + dCTP(3-) + an oxidized flavodoxin <=> a reduced flavodoxin + CTP(3-) in the intracellular. MNXR24363_i, no gene assigned.
- H2O + an oxidized flavodoxin + dUTP(3-) <=> UTP (3-) + a reduced flavodoxin in the intracellular. MNXR24364_i, no gene assigned.
- H2O + a protein-L-tyrosine phosphate <=> a [protein]-L-tyrosine + phosphate in the intracellular. MNXR20666_i (EC 3.1.3.48), encoded by MetaCyc_GI7C_246_MONOMER.
- a protein with oxidized disulfide bonds <=> a protein with reduced sulfide groups in the intracellular. MNXR20312_i, encoded by MetaCyc_GI7C_1176_MONOMER.
- glycine + L-tyrosine zwitterion + L-aspartate(1-) + L-lysinium(1+) + L-threonine zwitterion + L-isoleucine zwitterion + L-leucine zwitterion + L-valine zwitterion + L-argininium(1+) + L-asparagine zwitterion + glutamate(1-) + L-glutamine zwitterion + L-proline + L-histidine zwitterion + L-alanine zwitterion + L-serine + L-cysteine zwitterion + L-methionine zwitterion + L-phenylalanine + L-tryptophan zwitterion + AMP + GMP(3-) + CMP + UMP(2-) + dAMP + dGMP(2-) + dCMP(2-) + dTMP + glycogen + ATP => ADP + phosphate + biomass in the biomass. BIOMASS_REACTION, no gene assigned.
- ATP + protein polypeptide chain <=> a phosphoprotein + ADP in the intracellular. ATP:protein phosphotransferase (EC 2.7.1.13, 2.7.11.1, 2.7.11.10, 2.7.11.11, 2.7.11.12, 2.7.11.13, 2.7.11.17, 2.7.11.21, 2.7.11.22, 2.7.11.24, 2.7.11.25, 2.7.11.30, 2.7.11.8, 2.7.11.9, 2.7.12.1, 2.7.12.2), encoded by MetaCyc_GI7C_103_MONOMER or MetaCyc_GI7C_2263_MONOMER or MetaCyc_GI7C_175_MONOMER or MetaCyc_GI7C_1319_MONOMER.
- H2O + a phosphoprotein <=> protein polypeptide chain + phosphate in the intracellular. Phosphoprotein phosphohydrolase (EC 3.1.3.16), encoded by MetaCyc_GI7C_246_MONOMER.
- H2O + dADP + an oxidized NrdH glutaredoxin-like protein <=> ADP + a reduced NrdH glutaredoxin-like protein in the intracellular. MNXR63987_i (EC 1.17.4.-), no gene assigned.
- CDP + an oxidized NrdH glutaredoxin-like protein <=> H2O + dCDP + a reduced NrdH glutaredoxin-like protein in the intracellular. MNXR62119_i (EC 1.17.4.-), no gene assigned.
- UDP + a reduced NrdH glutaredoxin-like protein <=> H2O + dUDP + an oxidized NrdH glutaredoxin-like protein in the intracellular. MNXR63986_i (EC 1.17.4.-), no gene assigned.